BiGGr 562_22334: Reactions with no subsystem (part 3 of 4)
Organism: Escherichia coli (genome 562.22334)
578 reactions and 251 genes.

reaction | equation | compartment | EC | gene rule | PMID
acetyl-CoA:L-phenylalanine N-acetyltransferase | acetyl-CoA(4-) + L-phenylalanine zwitterion => Ecoli_panGEMs__C03519 + coenzyme A(4-) | cytosol | - | ECAIKINI_02308 | -
Rhamanosyl-N-acetylglucosamyl-undecaprenyl diphosphate O-acetyltransferase (LPS O16 antigen biosynthesis) | acetyl-CoA(4-) + Rhamanosyl-N-acetylglucosamyl-undecaprenyl diphosphate => O-acetyl-rhamanosyl-N-acetylglucosamyl-undecaprenyl diphosphate + coenzyme A(4-) | cytosol | - | GAP | -
Glucosyltransferase I (LPS O16 antigen biosynthesis) | O-acetyl-rhamanosyl-N-acetylglucosamyl-undecaprenyl diphosphate + UDP-alpha-D-glucose(2-) => Glucosyl-O-acetyl-rhamanosyl-N-acetylglucosamyl-undecaprenyl diphosphate + hydron + UDP(3-) | cytosol | - | GAP | -
Galactofuranosyltransferase (LPS O16 antigen biosynthesis) | Glucosyl-O-acetyl-rhamanosyl-N-acetylglucosamyl-undecaprenyl diphosphate + UDP-alpha-D-galactofuranose(2-) => Galactofuranosyl-glucosyl-O-acetyl-rhamanosyl-N-acetylglucosamyl-undecaprenyl diphosphate + hydron + UDP(3-) | cytosol | - | GAP | -
Glucosyltransferase II (LPS O16 antigen biosynthesis) | Galactofuranosyl-glucosyl-O-acetyl-rhamanosyl-N-acetylglucosamyl-undecaprenyl diphosphate + UDP-alpha-D-glucose(2-) => hydron + O16 antigen undecaprenyl diphosphate + UDP(3-) | cytosol | - | - | -
Poly-?-1,6-N-acetyl-D-glucosamine synthase | Poly-?-1,6-N-acetyl-D-glucosamine + UDP(3-) <=> UDP-N-acetyl-alpha-D-glucosamine(2-) | cytosol | - | GAP | -
Acylphosphatase (C14:0) | water + Tetradecanoyl-phosphate (n-C14:0) => 2 hydron + hydrogenphosphate + tetradecanoate | cytosol | - | ECAIKINI_04354 | -
2-acyl-glycerophospho-ethanolamine acyltransferase (n-C14:0) | PE(0:0/14:0) + ATP(4-) + tetradecanoate => adenosine 5'-monophosphate(2-) + Phosphatidylethanolamine (ditetradecanoyl, n-C14:0) + diphosphate(3-) | cytosol | - | ECAIKINI_01665 | -
2-acyl-glycerophospho-glycerol acyltransferase (n-C14:0) | 2-Acyl-sn-glycero-3-phosphoglycerol (n-C14:0) + ATP(4-) + tetradecanoate => adenosine 5'-monophosphate(2-) + Phosphatidylglycerol (ditetradecanoyl, n-C14:0) + diphosphate(3-) | cytosol | - | ECAIKINI_01665 | -
Lysophospholipase L2 (acyltransferase, 2-acyl-glycerophosphoglycerol, n-C14:0) | 2-Acyl-sn-glycero-3-phosphoglycerol (n-C14:0) + Phosphatidylglycerol (ditetradecanoyl, n-C14:0) => Acyl phosphatidylglycerol (n-C14:0) + sn-glycero-3-phosphoglycerol(1-) | cytosol | - | ECAIKINI_02758 | -
Lysophospholipase L2 (acyltransferase, 2-acyl-glycerophosphoethanolamine, n-C14:0) | PE(0:0/14:0) + Phosphatidylglycerol (ditetradecanoyl, n-C14:0) => Acyl phosphatidylglycerol (n-C14:0) + glycerophosphatidylethanolamine | cytosol | - | ECAIKINI_02758 | -
SUF Cysteine desulfuration | L-cysteine zwitterion + SufSE sulfur acceptor complex => L-alanine + SufSE with bound sulfur | cytosol | - | ECAIKINI_00504 and ECAIKINI_00503 | -
Ferrichrome reductase | FADH2(2-) + 2 Ferrichrome => Flavin adenine dinucleotide oxidized + 2 iron(2+) + 2 Ferrichrome minus Fe(III) + 2 hydron | cytosol | - | - | -
Aerobactin reductase | 2 Aerobactin + FADH2(2-) => 2 aerobactinate(3-) + Flavin adenine dinucleotide oxidized + 2 iron(2+) + 2 hydron | cytosol | - | - | -
Ferroxamine reductase | FADH2(2-) + 2 Generic ferrioxamine-Fe-III => Flavin adenine dinucleotide oxidized + 2 iron(2+) + 2 Ferroxamine minus Fe(3) + 2 hydron | cytosol | - | ECAIKINI_03289 | -
Fe(III)hydroxamate reductase | FADH2(2-) + 2 Fe(III)hydroxamate => Flavin adenine dinucleotide oxidized + 2 iron(2+) + 2 Fe(III)hydoxamate, unloaded + 2 hydron | cytosol | - | - | -
Coprogen(Fe(III)) reductase | 2 Coprogen + FADH2(2-) => 2 Coprogen unloaded (no Fe(III)) + Flavin adenine dinucleotide oxidized + 2 iron(2+) + 2 hydron | cytosol | - | - | -
Acyl-CoA dehydrogenase (hexadecanoyl-CoA) | Flavin adenine dinucleotide oxidized + palmitoyl-CoA(4-) <=> FADH2(2-) + (E)-hexadec-2-enoyl-CoA(4-) | cytosol | - | ECAIKINI_03560 | -
Acyl-CoA dehydrogenase (octadecanoyl-CoA) | Flavin adenine dinucleotide oxidized + stearoyl-CoA(4-) <=> FADH2(2-) + trans-2-octadecenoyl-CoA(4-) | cytosol | - | ECAIKINI_03560 | -
Acyl-CoA dehydrogenase (dodecanoyl-CoA) | lauroyl-CoA(4-) + Flavin adenine dinucleotide oxidized <=> trans-dodec-2-enoyl-CoA(4-) + FADH2(2-) | cytosol | - | ECAIKINI_03560 | -
Acyl-CoA dehydrogenase (octanoyl-CoA) | Flavin adenine dinucleotide oxidized + octanoyl-CoA(4-) <=> FADH2(2-) + trans-oct-2-enoyl-CoA(4-) | cytosol | - | ECAIKINI_03560 | -
Acyl-CoA dehydrogenase (hexanoyl-CoA) | Flavin adenine dinucleotide oxidized + hexanoyl-CoA(4-) <=> FADH2(2-) + trans-hex-2-enoyl-CoA(4-) | cytosol | - | ECAIKINI_03560 | -
Acyl-CoA dehydrogenase (decanoyl-CoA) | decanoyl-CoA(4-) + Flavin adenine dinucleotide oxidized <=> trans-dec-2-enoyl-CoA(4-) + FADH2(2-) | cytosol | - | ECAIKINI_03560 | -
Acyl-CoA dehydrogenase (tetradecanoyl-CoA) | Flavin adenine dinucleotide oxidized + myristoyl-CoA(4-) <=> FADH2(2-) + trans-tetradec-2-enoyl-CoA(4-) | cytosol | - | ECAIKINI_03560 | -
Acyl-CoA dehydrogenase (butanoyl-CoA) | crotonoyl-CoA(4-) + FADH2(2-) => butyryl-CoA(4-) + Flavin adenine dinucleotide oxidized | cytosol | - | ECAIKINI_00519 | -
Acyl-CoA dehydrogenase (butanoyl-CoA) | butyryl-CoA(4-) + Flavin adenine dinucleotide oxidized => crotonoyl-CoA(4-) + FADH2(2-) | cytosol | - | ECAIKINI_03560 | -
Acylphosphatase (C18:0) | water + Octadecanoyl-phosphate (n-C18:0) => 2 hydron + octadecanoate + hydrogenphosphate | cytosol | - | ECAIKINI_04354 | -
2-acyl-glycerophospho-glycerol acyltransferase (n-C18:0) | 2-Acyl-sn-glycero-3-phosphoglycerol (n-C18:0) + ATP(4-) + octadecanoate => adenosine 5'-monophosphate(2-) + Phosphatidylglycerol (dioctadecanoyl, n-C18:0) + diphosphate(3-) | cytosol | - | ECAIKINI_01665 | -
Phosphatidylglycerol synthase (n-C14:1) | CDP-1,2-ditetradec-7-enoylglycerol + sn-glycerol 3-phosphate(2-) => cytidine 5'-monophosphate(2-) + hydron + Phosphatidylglycerophosphate (ditetradec-7-enoyl, n-C14:1) | cytosol | - | ECAIKINI_00741 | -
Phosphatidylglycerol phosphate phosphatase (n-C14:1) | water + Phosphatidylglycerophosphate (ditetradec-7-enoyl, n-C14:1) => Phosphatidylglycerol (ditetradec-7-enoyl, n-C14:1) + hydrogenphosphate | cytosol | - | ECAIKINI_03768 or ECAIKINI_00037 | -
Phosphatidylserine syntase (n-C14:1) | CDP-1,2-ditetradec-7-enoylglycerol + L-serine => cytidine 5'-monophosphate(2-) + hydron + Phosphatidylserine (ditetradec-7-enoyl, n-C14:1) | cytosol | - | ECAIKINI_01423 | -
Phosphatidylserine syntase (n-C18:0) | CDP-1,2-dioctadecanoylglycerol + L-serine => cytidine 5'-monophosphate(2-) + hydron + Phosphatidylserine (dioctadecanoyl, n-C18:0) | cytosol | - | ECAIKINI_01423 | -
CDP-Diacylglycerol pyrophostatase (n-C18:0) | CDP-1,2-dioctadecanoylglycerol + water => cytidine 5'-monophosphate(2-) + 2 hydron + 1,2-dioctadecanoyl-sn-glycerol 3-phosphate | cytosol | - | ECAIKINI_02859 | -
Phosphatidate phosphatase (n-C18:0) | water + 1,2-dioctadecanoyl-sn-glycerol 3-phosphate => 1,2-dioctadecanoyl-sn-glycerol + hydrogenphosphate | cytosol | - | ECAIKINI_00037 | -
Diacylglycerol kinase (n-C18:0) | 1,2-dioctadecanoyl-sn-glycerol + ATP(4-) => ADP(3-) + hydron + 1,2-dioctadecanoyl-sn-glycerol 3-phosphate | cytosol | - | ECAIKINI_02995 | -
CDP-Diacylglycerol pyrophostatase (n-C14:0) | CDP-1,2-ditetradecanoylglycerol + water => cytidine 5'-monophosphate(2-) + 2 hydron + 1,2-dimyrsitoylphosphatidate(2-) | cytosol | - | ECAIKINI_02859 | -
Phosphatidylglycerol synthase (n-C14:0) | CDP-1,2-ditetradecanoylglycerol + sn-glycerol 3-phosphate(2-) => cytidine 5'-monophosphate(2-) + hydron + Phosphatidylglycerophosphate (ditetradecanoyl, n-C14:0) | cytosol | - | ECAIKINI_00741 | -
Phosphatidylglycerol phosphate phosphatase (n-C14:0) | water + Phosphatidylglycerophosphate (ditetradecanoyl, n-C14:0) => Phosphatidylglycerol (ditetradecanoyl, n-C14:0) + hydrogenphosphate | cytosol | - | ECAIKINI_03768 or ECAIKINI_00037 | -
Lipid A disaccaride synthase | lipid X(2-) + UDP-2,3-bis(3-hydroxytetradecanoyl)glucosamine => hydron + 2,3,2',3'-tetrakis(3-hydroxytetradecanoyl)-alpha-D-glucosaminyl-1,6-beta-D-glucosamine 1-phosphate(2-) + UDP(3-) | cytosol | - | ECAIKINI_03511 | -
3-hydroxyacyl-[acyl-carrier-protein] dehydratase (n-C14:0) | (R)-3-Hydroxytetradecanoyl-[acyl-carrier protein] => water + Trans-Tetradec-2-enoyl-[acyl-carrier protein] | cytosol | - | ECAIKINI_04340 or ECAIKINI_03509 | -
Phosphatidylglycerol synthase (n-C18:1) | CDP-1,2-dioctadec-11-enoylglycerol + sn-glycerol 3-phosphate(2-) => cytidine 5'-monophosphate(2-) + hydron + Phosphatidylglycerophosphate (dioctadec-11-enoyl, n-C18:1) | cytosol | - | ECAIKINI_00741 | -
Phosphatidylglycerol phosphate phosphatase (n-C18:1) | water + Phosphatidylglycerophosphate (dioctadec-11-enoyl, n-C18:1) => Phosphatidylglycerol (dioctadec-11-enoyl, n-C18:1) + hydrogenphosphate | cytosol | - | ECAIKINI_00037 or ECAIKINI_03768 | -
Lysophospholipase L2 (acyltransferase, 2-acyl-glycerophosphoglycerol, n-C18:1) | 2-Acyl-sn-glycero-3-phosphoglycerol (n-C18:1) + Phosphatidylglycerol (dioctadec-11-enoyl, n-C18:1) => Acyl phosphatidylglycerol (n-C18:1) + sn-glycero-3-phosphoglycerol(1-) | cytosol | - | ECAIKINI_02758 | -
Lysophospholipase L2 (acyltransferase, 2-acyl-glycerophosphoethanolamine, n-C18:1) | 2-Acyl-sn-glycero-3-phosphoethanolamine (n-C18:1) + Phosphatidylglycerol (dioctadec-11-enoyl, n-C18:1) => Acyl phosphatidylglycerol (n-C18:1) + glycerophosphatidylethanolamine | cytosol | - | ECAIKINI_02758 | -
Cyclopropane fatty acid synthase (Phosphatidylglycerol, n-C18:0) | 2 (S)-S-adenosyl-L-methionine + Phosphatidylglycerol (dioctadec-11-enoyl, n-C18:1) => 2 S-adenosyl-L-homocysteine zwitterion + Cyclopropane phosphatidylglycerol (dioctadec-11,12-cyclo-anoyl, n-C18:0 cyclo) + 2 hydron | cytosol | - | ECAIKINI_00485 | -
Phosphatidylserine syntase (n-C18:1) | CDP-1,2-dioctadec-11-enoylglycerol + L-serine => cytidine 5'-monophosphate(2-) + hydron + Phosphatidylserine (dioctadec-11-enoyl, n-C18:1) | cytosol | - | ECAIKINI_01423 | -
Ribonucleoside-diphosphate reductase (GDP) (glutaredoxin) | GDP(3-) + Glutaredoxin (reduced) => dGDP(3-) + Glutaredoxin (oxidized) + water | cytosol | - | (ECAIKINI_04233 and ECAIKINI_01500 and ECAIKINI_01501) or (ECAIKINI_01500 and ECAIKINI_01501 and ECAIKINI_04439) or (ECAIKINI_01500 and ECAIKINI_01501 and ECAIKINI_00477) or (ECAIKINI_01500 and ECAIKINI_01501 and ECAIKINI_02494) | -
Phosphatidylserine syntase (n-C16:1) | CDP-1,2-dihexadec-9-enoylglycerol + L-serine => cytidine 5'-monophosphate(2-) + hydron + Phosphatidylserine (dihexadec-9-enoyl, n-C16:1) | cytosol | - | ECAIKINI_01423 | -
Phosphatidylglycerol synthase (n-C16:1) | CDP-1,2-dihexadec-9-enoylglycerol + sn-glycerol 3-phosphate(2-) => cytidine 5'-monophosphate(2-) + hydron + Phosphatidylglycerophosphate (dihexadec-9-enoyl, n-C16:1) | cytosol | - | ECAIKINI_00741 | -
Phosphatidylglycerol phosphate phosphatase (n-C16:1) | water + Phosphatidylglycerophosphate (dihexadec-9-enoyl, n-C16:1) => Phosphatidylglycerol (dihexadec-9-enoyl, n-C16:1) + hydrogenphosphate | cytosol | - | ECAIKINI_03768 or ECAIKINI_00037 | -
FMNH2-dependent monooxygenase (butanesulfonate) | butane-1-sulfonate + FMNH2(2-) + dioxygen => butanal + FMN + water + hydron + sulfite | cytosol | - | ECAIKINI_04321 | -
Fe(III)hydroxamate reductase | 2 Fe(III)hydroxamate + FMNH2(2-) => 2 iron(2+) + 2 Fe(III)hydoxamate, unloaded + FMN + 2 hydron | cytosol | - | - | -
FMNH2-dependent monooxygenase (sulfoacetate) | FMNH2(2-) + dioxygen + sulfonatoacetate => FMN + glyoxylate + water + hydron + sulfite | cytosol | - | ECAIKINI_04321 | -
Ferrichrome reductase | 2 Ferrichrome + FMNH2(2-) => 2 iron(2+) + 2 Ferrichrome minus Fe(III) + FMN + 2 hydron | cytosol | - | - | -
Aerobactin reductase | 2 Aerobactin + FMNH2(2-) => 2 aerobactinate(3-) + 2 iron(2+) + FMN + 2 hydron | cytosol | - | - | -
Ferroxamine reductase | 2 Generic ferrioxamine-Fe-III + FMNH2(2-) => 2 iron(2+) + 2 Ferroxamine minus Fe(3) + FMN + 2 hydron | cytosol | - | ECAIKINI_03289 | -
Fe-enterobactin reduction (Fe(III)-unloading) | 2 Fe-enterobactin + FMNH2(2-) => 2 enterobactin + 2 iron(2+) + FMN + 2 hydron | cytosol | - | - | -
FMNH2-dependent monooxygenase (methanesulfonate) | FMNH2(2-) + methanesulfonate + dioxygen => formaldehyde + FMN + water + hydron + sulfite | cytosol | - | ECAIKINI_04321 | -
Coprogen(Fe(III)) reductase | 2 Coprogen + FMNH2(2-) => 2 Coprogen unloaded (no Fe(III)) + 2 iron(2+) + FMN + 2 hydron | cytosol | - | - | -
Dihydroneopterin aldolase reversible | Dihydroneopterin <=> 2-amino-6-(hydroxymethyl)-7,8-dihydropteridin-4-ol + (Z)-1,2-ethenediol | cytosol | - | ECAIKINI_01945 | -
CDP-Diacylglycerol pyrophostatase (n-C12:0) | CDP-1,2-didodecanoylglycerol + water => cytidine 5'-monophosphate(2-) + 2 hydron + 1,2-didodecanoyl-sn-glycerol 3-phosphate | cytosol | - | ECAIKINI_02859 | -
Phosphatidylserine syntase (n-C12:0) | CDP-1,2-didodecanoylglycerol + L-serine => cytidine 5'-monophosphate(2-) + hydron + Phosphatidylserine (didodecanoyl, n-C12:0) | cytosol | - | ECAIKINI_01423 | -
Acyl-phosphate:glycerol-3-phosphate acyltransferase (C18:1) | sn-glycerol 3-phosphate(2-) + Octadecanoyl-phosphate (n-C18:1) => 1-octadec-11-enoyl-sn-glycerol 3-phosphate + hydron + hydrogenphosphate | cytosol | - | ECAIKINI_01946 | -
Acylphosphatase (C18:1) | water + Octadecanoyl-phosphate (n-C18:1) => 2 hydron + oleate + hydrogenphosphate | cytosol | - | ECAIKINI_04354 | -
2-acyl-glycerophospho-glycerol acyltransferase (n-C18:1) | 2-Acyl-sn-glycero-3-phosphoglycerol (n-C18:1) + ATP(4-) + oleate => adenosine 5'-monophosphate(2-) + Phosphatidylglycerol (dioctadec-11-enoyl, n-C18:1) + diphosphate(3-) | cytosol | - | ECAIKINI_01665 | -
2-acyl-glycerophospho-ethanolamine acyltransferase (n-C18:1) | 2-Acyl-sn-glycero-3-phosphoethanolamine (n-C18:1) + ATP(4-) + oleate => adenosine 5'-monophosphate(2-) + Phosphatidylethanolamine (dioctadec-11-enoyl, n-C18:1) + diphosphate(3-) | cytosol | - | ECAIKINI_01665 | -
L-methionine-S-oxide reductase | L-methionine (S)-S-oxide + Reduced thioredoxin => water + L-methionine + Oxidized thioredoxin | cytosol | - | (ECAIKINI_01420 and ECAIKINI_03177) or (ECAIKINI_02713 and ECAIKINI_03177) or (ECAIKINI_02435 and ECAIKINI_01420) or (ECAIKINI_02435 and ECAIKINI_02713) | -
L-methionine-R-sulfoxide reductase | L-methionine (R)-S-oxide + Reduced thioredoxin => water + L-methionine + Oxidized thioredoxin | cytosol | - | (ECAIKINI_01420 and ECAIKINI_00603) or (ECAIKINI_02713 and ECAIKINI_00603) or (ECAIKINI_00660 and ECAIKINI_02713) or (ECAIKINI_00660 and ECAIKINI_01420) | -
Ribonucleoside-diphosphate reductase (GDP) | GDP(3-) + Reduced thioredoxin => dGDP(3-) + water + Oxidized thioredoxin | cytosol | - | (ECAIKINI_02713 and ECAIKINI_01086 and ECAIKINI_01087) or (ECAIKINI_01420 and ECAIKINI_01086 and ECAIKINI_01087) | -
Hydrogen peroxide reductase (thioredoxin) | hydrogen peroxide + Reduced thioredoxin => 2 water + Oxidized thioredoxin | cytosol | - | (ECAIKINI_02713 and ECAIKINI_01315) or ECAIKINI_00535 or (ECAIKINI_01420 and ECAIKINI_01315) | -
DsbD reductase | Fused thiol:disulfide interchange protein (oxidized) + Reduced thioredoxin => Fused thiol:disulfide interchange protein (reduced) + Oxidized thioredoxin | cytosol | - | (ECAIKINI_01420 and ECAIKINI_03093) or (ECAIKINI_02713 and ECAIKINI_03093) | -
Heme O synthase | 2-trans,6-trans-farnesyl diphosphate(3-) + water + ferroheme b(2-) => ferroheme o(2-) + diphosphate(3-) | cytosol | - | ECAIKINI_03779 | -
isochorismate synthase | chorismate(2-) => isochorismate(2-) | cytosol | - | ECAIKINI_03938 | -
Dihydroneopterin monophosphate dephosphorylase | 7,8-dihydroneopterin 3'-phosphate(2-) + water => Dihydroneopterin + hydrogenphosphate | cytosol | - | - | -
Dihydroneopterin epimerase | Dihydroneopterin <=> 7,8-dihydromonapterin | cytosol | - | ECAIKINI_01945 | -
Cyanide sulfurtransferase | hydrogen cyanide + Thiosulfate => hydron + sulfite + thiocyanate | cytosol | - | ECAIKINI_02291 or ECAIKINI_01493 or ECAIKINI_01359 | -
GDP-D-mannose dehydratase | GDP-alpha-D-mannose(2-) => Ecoli_panGEMs__gdpofuc_DUP1 + water | cytosol | - | ECAIKINI_00863 | -
GDP-4-dehydro-6-deoxy-D-mannose epimerase | Ecoli_panGEMs__gdpofuc_DUP1 => GDP-4-dehydro-6-deoxy-alpha-D-mannose(2-) | cytosol | - | ECAIKINI_00862 | -
glutaminase | L-glutamine + water => L-glutamate(1-) + ammonium | cytosol | - | ECAIKINI_03837 or ECAIKINI_00334 | -
DTDP-4-amino-4,6-dideoxy-D-glucose transaminase | dTDP-4-dehydro-6-deoxy-alpha-D-glucose(2-) + L-glutamate(1-) => 2-oxoglutarate(2-) + DTDP-4-amino-4,6-dideoxy-D-galactose | cytosol | - | ECAIKINI_02724 | -
L-ascorbate 6-phosphate lactonase | L-ascorbate-6-phosphate + water => 3-dehydro-L-gulonate 6-phosphate + hydron | cytosol | - | ECAIKINI_03149 | -
Phosphonate hydrogenase (periplasm) | water + hydrogenphosphite => dihydrogen + hydrogenphosphate | periplasm | - | ECAIKINI_03733 | -
Cyanide sulfurtransferase (periplasmic) | hydrogen cyanide + Thiosulfate => hydron + sulfite + thiocyanate | periplasm | - | ECAIKINI_00068 | -
superoxide dismutase | 2 hydron + 2 superoxide => hydrogen peroxide + dioxygen | periplasm | 1.15.1.1 | ECAIKINI_00469 | -
Core oligosaccharide lipid A:hexadecanoate transferase (n-C16:0) (extracellular membrane) | Core oligosaccharide lipid A + hydron + hexadecanoate => water + Hepta-acylated core oligosaccharide lipid A (E. coli) | extracellular space | - | ECAIKINI_03968 | -
Lipid A:hexadecanoate transferase (n-C16:0) (extracellular membrane) | hydron + hexadecanoate + (Kdo)2-lipid A(6-) (E. coli) => water + Hepta-acylated KDO(2)-lipid (A) | extracellular space | - | ECAIKINI_03968 | -
Enterobacterial common antigen polymerase (periplasm) | 2 alpha-D-FucNAc4-(1->4)-beta-D-ManNAcA-(1->4)-D-GlcNAc-undecaprenyl diphosphate(3-) => (enterobacterial common antigen)x2 undecaprenyl-diphosphate + hydron + ditrans,polycis-undecaprenyl diphosphate(3-) | periplasm | - | ECAIKINI_02718 and ECAIKINI_02727 | -
Enterobacterial common antigen polymerase (periplasm) | (enterobacterial common antigen)x2 undecaprenyl-diphosphate + alpha-D-FucNAc4-(1->4)-beta-D-ManNAcA-(1->4)-D-GlcNAc-undecaprenyl diphosphate(3-) => (enterobacterial common antigen)x3 undecaprenyl-diphosphate + hydron + ditrans,polycis-undecaprenyl diphosphate(3-) | periplasm | - | ECAIKINI_02718 and ECAIKINI_02727 | -
Enterobacterial common antigen polymerase (periplasm) | (enterobacterial common antigen)x3 undecaprenyl-diphosphate + alpha-D-FucNAc4-(1->4)-beta-D-ManNAcA-(1->4)-D-GlcNAc-undecaprenyl diphosphate(3-) => (enterobacterial common antigen)x4 undecaprenyl-diphosphate + hydron + ditrans,polycis-undecaprenyl diphosphate(3-) | periplasm | - | ECAIKINI_02718 and ECAIKINI_02727 | -
Enterobacterial common antigen (x4) O-antigen ligase (periplasm) | Core oligosaccharide lipid A + (enterobacterial common antigen)x4 undecaprenyl-diphosphate => (enterobacterial common antigen)x4 core oligosaccharide lipid A + hydron + ditrans,polycis-undecaprenyl diphosphate(3-) | periplasm | - | GAP | -
Lipid A core kinase (periplasm) | Core oligosaccharide lipid A + ditrans,polycis-undecaprenyl diphosphate(3-) => Core oligosaccharide lipid A diphosphate + ditrans,polycis-undecaprenyl phosphate(2-) | periplasm | - | ECAIKINI_01034 | -
Fe(III)hydroxamate reductase | 2 Fe(III)hydroxamate + 1,5-dihydroriboflavin => 2 iron(2+) + 2 Fe(III)hydoxamate, unloaded + 2 hydron + riboflavin | cytosol | - | - | -
Fe-enterobactin reduction (Fe(III)-unloading) | 2 Fe-enterobactin + 1,5-dihydroriboflavin => 2 enterobactin + 2 iron(2+) + 2 hydron + riboflavin | cytosol | - | - | -
4-amino-4-deoxy-L-arabinotransferase (LPS lipid A modification, periplasmic face of membrane)) | Core oligosaccharide lipid A + Undecaprenyl phosphate-4-amino-4-deoxy-L-arabinose => 4-Amino-4-deoxy-L-arabinose modified core oligosaccharide lipid A + ditrans,polycis-undecaprenyl phosphate(2-) | periplasm | - | ECAIKINI_01110 | -
N-Acetyl-D-glucosamine(anhydrous)N-Acetylmuramyl-tetrapeptide amidase | N-Acetyl-D-glucosamine(anhydrous)N-Acetylmuramyl-tetrapeptide + water => L-alanine-D-glutamate-meso-2,6-diaminoheptanedioate-D-alanine + N-Acetyl-D-glucosamine(anhydrous)N-Acetylmuramic acid | cytosol | - | ECAIKINI_03438 | -
Tetrapeptide L,D-carboxypeptidase | L-alanine-D-glutamate-meso-2,6-diaminoheptanedioate-D-alanine + water => L-alanine-D-glutamate-meso-2,6-diaminoheptanedioate + D-alanine | cytosol | - | ECAIKINI_04600 | -
L-alanyl-gamma-D-glutamyl-meso-diaminopimelate hydrolase | L-alanine-D-glutamate-meso-2,6-diaminoheptanedioate + water => meso-2,6-diaminopimelic acid dizwitterion + L-alanyl-D-glutamate(1-) | cytosol | - | ECAIKINI_00099 | -
UDP-N-acetylmuramate:L-alanyl-gamma-D-glutamyl-meso-diaminopimelate ligase | L-alanine-D-glutamate-meso-2,6-diaminoheptanedioate + ATP(4-) + UDP-N-acetyl-alpha-D-muramate(3-) => ADP(3-) + hydron + hydrogenphosphate + UDP-N-acetyl-alpha-D-muramoyl-L-alanyl-D-gamma-glutamyl-meso-2,6-diaminoheptanedioate(4-) | cytosol | - | ECAIKINI_03187 | -
D-Amino acid dehydrogenase | D-alanine + Flavin adenine dinucleotide oxidized + water => FADH2(2-) + ammonium + pyruvate | cytosol | - | ECAIKINI_04594 | -
UDP-N-acetylmuramate:L-alanyl-gamma-D-glutamyl-meso-diaminopimelate-D-alanine ligase | L-alanine-D-glutamate-meso-2,6-diaminoheptanedioate-D-alanine + ATP(4-) + UDP-N-acetyl-alpha-D-muramate(3-) => ADP(3-) + hydron + hydrogenphosphate + UDP-N-acetylmuramoyl-L-alanyl-D-gamma-glutamyl-meso-2,6-diaminopimelate-D-alanine | cytosol | - | ECAIKINI_03187 | -
UDP-N-acetylmuramoyl-L-alanyl-D-gamma-glutamyl-meso-2,6-diaminopimelate-D-alanine L,D-carboxypeptidase | water + UDP-N-acetylmuramoyl-L-alanyl-D-gamma-glutamyl-meso-2,6-diaminopimelate-D-alanine => D-alanine + UDP-N-acetyl-alpha-D-muramoyl-L-alanyl-D-gamma-glutamyl-meso-2,6-diaminoheptanedioate(4-) | cytosol | - | ECAIKINI_04600 | -
N-Acetyl-D-glucosamine(anhydrous)N-Acetylmuramyl beta -1,4-N-acetylglucosaminidase | N-Acetyl-D-glucosamine(anhydrous)N-Acetylmuramic acid + water => N-acetyl-D-glucosamine + 1,6-anhydro-N-acetyl-beta-muramate | cytosol | - | ECAIKINI_04481 | -
2,3-diaminopropionate amonnia lyase | 2,3-diaminopropionate + water => 2 ammonium + pyruvate | cytosol | - | ECAIKINI_01744 | -
Aerobactin reductase | 2 Aerobactin + 1,5-dihydroriboflavin => 2 aerobactinate(3-) + 2 iron(2+) + 2 hydron + riboflavin | cytosol | - | - | -
Ferroxamine reductase | 2 Generic ferrioxamine-Fe-III + 1,5-dihydroriboflavin => 2 iron(2+) + 2 Ferroxamine minus Fe(3) + 2 hydron + riboflavin | cytosol | - | ECAIKINI_03289 | -
Ferrichrome reductase | 2 Ferrichrome + 1,5-dihydroriboflavin => 2 iron(2+) + 2 Ferrichrome minus Fe(III) + 2 hydron + riboflavin | cytosol | - | - | -
Coprogen(Fe(III)) reductase | 2 Coprogen + 1,5-dihydroriboflavin => 2 Coprogen unloaded (no Fe(III)) + 2 iron(2+) + 2 hydron + riboflavin | cytosol | - | - | -
Alpha-amylase | 1,4-alpha-D-glucan => Maltohexaose | cytosol | - | ECAIKINI_00756 | -
Alpha-amylase (periplasm) | 1,4-alpha-D-glucan => Maltohexaose | periplasm | - | ECAIKINI_02455 | -
N-Acetyl-D-glucosamine(anhydrous)N-Acetylmuramyl-tetrapeptide L,D-carboxypeptidase | N-Acetyl-D-glucosamine(anhydrous)N-Acetylmuramyl-tetrapeptide + water => D-alanine + N-Acetyl-D-glucosamine(anhydrous)N-Acetylmuramyl-tripeptide | cytosol | - | ECAIKINI_04600 | -
N-Acetyl-D-glucosamine(anhydrous)N-Acetylmuramyl-tripeptide amidase | N-Acetyl-D-glucosamine(anhydrous)N-Acetylmuramyl-tripeptide + water => L-alanine-D-glutamate-meso-2,6-diaminoheptanedioate + N-Acetyl-D-glucosamine(anhydrous)N-Acetylmuramic acid | cytosol | - | ECAIKINI_03438 | -
N-Acetyl-D-glucosamine(anhydrous)N-Acetylmuramyl-tripeptide beta -1,4-N-acetylglucosaminidase | N-Acetyl-D-glucosamine(anhydrous)N-Acetylmuramyl-tripeptide + water => N-acetyl-D-glucosamine + 1,6-anhydrous-N-Acetylmuramyl-tripeptide | cytosol | - | ECAIKINI_04481 | -
Anhydrous-N-Acetylmuramyl-tripeptide amidase | 1,6-anhydrous-N-Acetylmuramyl-tripeptide + water => L-alanine-D-glutamate-meso-2,6-diaminoheptanedioate + 1,6-anhydro-N-acetyl-beta-muramate | cytosol | - | ECAIKINI_03438 | -
Selenophosphate synthase | ATP(4-) + water + selanide => adenosine 5'-monophosphate(2-) + hydrogenphosphate + Selenophosphate | cytosol | - | ECAIKINI_00589 | -
selenophosphate:O-phospho-L-seryl-tRNASec selenium transferase | Ecoli_panGEMs__C16638 + water + Selenophosphate => 2 hydrogenphosphate + Ecoli_panGEMs__sectrna | cytosol | - | ECAIKINI_02469 | -
Undecaprenyl phosphate-L-Ara4FN transferase | ditrans,polycis-undecaprenyl phosphate(2-) + UDP-4-deoxy-4-formamido-beta-L-arabinopyranose(2-) => Undecaprenyl phosphate-4-amino-4-formyl-L-arabinose + UDP(3-) | cytosol | - | ECAIKINI_01107 | -
Undecaprenyl phosphate-L-Ara4FN formylase | water + Undecaprenyl phosphate-4-amino-4-formyl-L-arabinose => formate + Undecaprenyl phosphate-4-amino-4-deoxy-L-arabinose | cytosol | - | ECAIKINI_01109 | -
Heptosyltransferase II (LPS core synthesis) | ADP-L-glycero-beta-D-manno-heptose(2-) + heptosyl-(KDO)2-lipid A(6-) => ADP(3-) + hydron + Heptosyl-heptosyl-kdo2-lipidA | cytosol | - | ECAIKINI_02503 | -
LPS heptose kinase I (LPS core synthesis) | ATP(4-) + Heptosyl-heptosyl-kdo2-lipidA => ADP(3-) + hydron + Phospho-heptosyl-heptosyl-kdo2-lipidA | cytosol | - | ECAIKINI_02511 | -
Heptosyltransferase III (LPS core synthesis) | ADP-L-glycero-beta-D-manno-heptose(2-) + Phospho-heptosyl-heptosyl-kdo2-lipidA => ADP(3-) + hydron + Heptosyl-phospho-heptosyl-heptosyl-kdo2-lipidA | cytosol | - | ECAIKINI_02513 | -
LPS heptose kinase II (LPS core synthesis) | ATP(4-) + Heptosyl-phospho-heptosyl-heptosyl-kdo2-lipidA => ADP(3-) + hydron + Phospho-heptosyl-phospho-heptosyl-heptosyl-kdo2-lipidA | cytosol | - | GAP | -
3-deoxy-D-manno-octulosonic acid transferase III (LPS core biosynthesis) | CMP-3-deoxy-beta-D-manno-octulosonate(2-) + Phospho-heptosyl-phospho-heptosyl-heptosyl-kdo2-lipidA => cytidine 5'-monophosphate(2-) + hydron + Kdo-phospho-heptosyl-phospho-heptosyl-heptosyl-kdo2-lipidA | cytosol | - | GAP | -
Rhamnosyltransferase I (LPS core biosynthesis) | dTDP-6-deoxy-beta-L-mannose(2-) + Kdo-phospho-heptosyl-phospho-heptosyl-heptosyl-kdo2-lipidA => dTDP(3-) + hydron + Inner core oligosaccharide lipid A (E coli) | cytosol | - | GAP | -
Glucosyltransferase I (LPS core synthesis) | Inner core oligosaccharide lipid A (E coli) + UDP-alpha-D-glucose(2-) => Glucosyl-inner core oligosaccharide lipid A + hydron + UDP(3-) | cytosol | - | ECAIKINI_02512 | -
Galactosyltransferase I (LPS core synthesis) | Glucosyl-inner core oligosaccharide lipid A + UDP-alpha-D-glucose(2-) => Galactosyl-glucosyl-inner core oligosaccharide lipid A + hydron + UDP(3-) | cytosol | - | GAP | -
Glucosyltransferase II (LPS core synthesis) | Galactosyl-glucosyl-inner core oligosaccharide lipid A + UDP-alpha-D-glucose(2-) => Glucosyl-galactosyl-glucosyl-inner core oligosaccharide lipid A + hydron + UDP(3-) | cytosol | - | GAP | -
Glucosyltransferase III (LPS core synthesis) | Glucosyl-galactosyl-glucosyl-inner core oligosaccharide lipid A + UDP-alpha-D-glucose(2-) => Glucosyl-glucosyl-galactosyl-glucosyl-inner core oligosaccharide lipid A + hydron + UDP(3-) | cytosol | - | GAP | -
Heptosyltransferase IV (LPS core synthesis) | ADP-L-glycero-beta-D-manno-heptose(2-) + Glucosyl-glucosyl-galactosyl-glucosyl-inner core oligosaccharide lipid A => ADP(3-) + Core oligosaccharide lipid A + hydron | cytosol | - | GAP | -
ATP maintenance requirement | ATP(4-) + water => ADP(3-) + hydron + hydrogenphosphate | cytosol | - | ECAIKINI_03118 | -
Phosphoribosylaminoimidazole synthase | ATP(4-) + 2-formamido-N(1)-(5-O-phosphonato-beta-D-ribosyl)acetamidine => ADP(3-) + 5-amino-1-(5-phospho-D-ribosyl)imidazole + 2 hydron + hydrogenphosphate | cytosol | - | ECAIKINI_01334 | -
Phosphoribosylaminoimidazole carboxylase | 5-amino-1-(5-phospho-D-ribosyl)imidazole + ATP(4-) + hydrogencarbonate => 5-carboxylatoamino-1-(5-O-phosphonato-D-ribosyl)imidazole(3-) + ADP(3-) + hydron + hydrogenphosphate | cytosol | - | ECAIKINI_03880 | -
Phospholipase A1 (phosphatidylethanolamine, n-C14:0) (periplasm) | water + Phosphatidylethanolamine (ditetradecanoyl, n-C14:0) => PE(0:0/14:0) + hydron + tetradecanoate | periplasm | - | ECAIKINI_02754 | -
Phospholipase A1 (phosphatidylethanolamine, n-C16:1) (periplasm) | water + Phosphatidylethanolamine (dihexadec-9enoyl, n-C16:1) => 2-Acyl-sn-glycero-3-phosphoethanolamine (n-C16:1) + hydron + palmitoleate | periplasm | - | ECAIKINI_02754 | -
Lysophospholipase L2 (2-acylglycerophosphoglycerol, n-C16:1) | 2-Acyl-sn-glycero-3-phosphoglycerol (n-C16:1) + water => sn-glycero-3-phosphoglycerol(1-) + hydron + palmitoleate | cytosol | - | ECAIKINI_02758 | -
Lysophospholipase L2 (2-acylglycerophosphoglycerol, n-C18:1) | 2-Acyl-sn-glycero-3-phosphoglycerol (n-C18:1) + water => sn-glycero-3-phosphoglycerol(1-) + hydron + oleate | cytosol | - | ECAIKINI_02758 | -
Lysophospholipase L2 (2-acylglycerophosphoethanolamine, n-C14:1) | 2-Acyl-sn-glycero-3-phosphoethanolamine (n-C14:1) + water => glycerophosphatidylethanolamine + hydron + myristoleate | cytosol | - | ECAIKINI_02758 | -
Lysophospholipase L2 (2-acylglycerophosphoethanolamine, n-C16:1) | 2-Acyl-sn-glycero-3-phosphoethanolamine (n-C16:1) + water => glycerophosphatidylethanolamine + hydron + palmitoleate | cytosol | - | ECAIKINI_02758 | -
Lysophospholipase L2 (2-acylglycerophosphoethanolamine, n-C18:1) | 2-Acyl-sn-glycero-3-phosphoethanolamine (n-C18:1) + water => glycerophosphatidylethanolamine + hydron + oleate | cytosol | - | ECAIKINI_02758 | -
Lysophospholipase L2 (2-acylglycerophosphoglycerol, n-C18:0) | 2-Acyl-sn-glycero-3-phosphoglycerol (n-C18:0) + water => sn-glycero-3-phosphoglycerol(1-) + hydron + octadecanoate | cytosol | - | ECAIKINI_02758 | -
Lysophospholipase L2 (2-acylglycerophosphoglycerol, n-C14:1) | 2-Acyl-sn-glycero-3-phosphoglycerol (n-C14:1) + water => sn-glycero-3-phosphoglycerol(1-) + hydron + myristoleate | cytosol | - | ECAIKINI_02758 | -
Phospholipase A1 (phosphatidylethanolamine, n-C12:0) (periplasm) | water + Phosphatidylethanolamine (didodecanoyl, n-C12:0) => 2-Acyl-sn-glycero-3-phosphoethanolamine (n-C12:0) + dodecanoate + hydron | periplasm | - | ECAIKINI_02754 | -
Apolipoprotein N-acyltransferase (phosphatidylethanolamine, periplasm) | Applipoprotein + 1,2-dihexadecanoyl-sn-glycero-3-phosphoethanolamine zwitterion => 2-hexadecanoyl-sn-glycero-3-phosphoethanolamine zwitterion + Lipoprotein | periplasm | - | ECAIKINI_00501 and ECAIKINI_03997 | -
Phospholipase A1 (phosphatidylethanolamine, n-C18:1) (periplasm) | water + Phosphatidylethanolamine (dioctadec-11-enoyl, n-C18:1) => 2-Acyl-sn-glycero-3-phosphoethanolamine (n-C18:1) + hydron + oleate | periplasm | - | ECAIKINI_02754 | -
Phosphatidylglycerol phosphate phosphatase (periplasm, n-C14:0) | water + Phosphatidylglycerophosphate (ditetradecanoyl, n-C14:0) => Phosphatidylglycerol (ditetradecanoyl, n-C14:0) + hydrogenphosphate | periplasm | - | ECAIKINI_03768 or ECAIKINI_00037 | -
Phospholipase A1 (phosphatidylglycerol, n-C14:0) (periplasm) | water + Phosphatidylglycerol (ditetradecanoyl, n-C14:0) => 2-Acyl-sn-glycero-3-phosphoglycerol (n-C14:0) + hydron + tetradecanoate | periplasm | - | ECAIKINI_02754 | -
Phospholipase A2 (phosphatidylglycerol, n-C14:0) (periplasm) | water + Phosphatidylglycerol (ditetradecanoyl, n-C14:0) => 1-tetradecanoyl-sn-glycero-3-phospho-(1'-sn-glycerol)(1-) + hydron + tetradecanoate | periplasm | - | ECAIKINI_02754 | -
Cardiolipin synthase (periplasmic, n-C14:0) | 2 Phosphatidylglycerol (ditetradecanoyl, n-C14:0) <=> Cardiolipin (tetratetradecanoyl, n-C14:0) + glycerol | periplasm | - | ECAIKINI_00006 or ECAIKINI_04172 | -
Cardiolipin hydrolase (periplasm, n-C14:0) | Cardiolipin (tetratetradecanoyl, n-C14:0) + water => hydron + 1,2-dimyrsitoylphosphatidate(2-) + Phosphatidylglycerol (ditetradecanoyl, n-C14:0) | periplasm | - | - | -
Phospholipase A2 (phosphatidate, n-C14:0) (periplasm) | water + 1,2-dimyrsitoylphosphatidate(2-) => 1-tetradecanoyl-sn-glycerol 3-phosphate + hydron + tetradecanoate | periplasm | - | ECAIKINI_02754 | -
Lysophospholipase L1 (2-acylglycerophosphotidate, n-C14:0) (periplasm) | 1-tetradecanoyl-sn-glycerol 3-phosphate + water => sn-glycerol 3-phosphate(2-) + hydron + tetradecanoate | periplasm | - | ECAIKINI_03856 | -
Phospholipase A1 (phosphatidate, n-C14:0) (periplasm) | water + 1,2-dimyrsitoylphosphatidate(2-) => 2-tetradecanoyl-sn-glycerol 3-phosphate + tetradecanoate | periplasm | - | ECAIKINI_02754 | -
Cardiolipin synthase (periplasmic, n-C18:0) | 2 Phosphatidylglycerol (dioctadecanoyl, n-C18:0) <=> Cardiolipin (tetraoctadecanoyl, n-C18:0) + glycerol | periplasm | - | ECAIKINI_00006 or ECAIKINI_04172 | -
Cardiolipin hydrolase (periplasm, n-C18:0) | Cardiolipin (tetraoctadecanoyl, n-C18:0) + water => hydron + 1,2-dioctadecanoyl-sn-glycerol 3-phosphate + Phosphatidylglycerol (dioctadecanoyl, n-C18:0) | periplasm | - | - | -
Phosphatidate phosphatase (periplasmic, n-C18:0) | water + 1,2-dioctadecanoyl-sn-glycerol 3-phosphate => 1,2-dioctadecanoyl-sn-glycerol + hydrogenphosphate | periplasm | - | ECAIKINI_00037 | -
Phospholipase A2 (phosphatidate, n-C18:0) (periplasm) | water + 1,2-dioctadecanoyl-sn-glycerol 3-phosphate => 1-stearoyl-sn-glycero-3-phosphate(2-) + hydron + octadecanoate | periplasm | - | ECAIKINI_02754 | -
Phospholipase A1 (phosphatidate, n-C18:0) (periplasm) | water + 1,2-dioctadecanoyl-sn-glycerol 3-phosphate => 2-octadecanoyl-sn-glycerol 3-phosphate + octadecanoate | periplasm | - | ECAIKINI_02754 | -
Phospholipase A1 (phosphatidylglycerol, n-C18:0) (periplasm) | water + Phosphatidylglycerol (dioctadecanoyl, n-C18:0) => 2-Acyl-sn-glycero-3-phosphoglycerol (n-C18:0) + hydron + octadecanoate | periplasm | - | ECAIKINI_02754 | -
Phospholipase A2 (phosphatidylglycerol, n-C18:0) (periplasm) | water + Phosphatidylglycerol (dioctadecanoyl, n-C18:0) => 1-octadecanoyl-sn-glycero-3-phospho-(1'-sn-glycerol)(1-) + hydron + octadecanoate | periplasm | - | ECAIKINI_02754 | -
Cardiolipin synthase (periplasmic, n-C18:1) | 2 Phosphatidylglycerol (dioctadec-11-enoyl, n-C18:1) <=> Cardiolipin (tetraoctadec-11-enoyl, n-C18:1) + glycerol | periplasm | - | ECAIKINI_00006 or ECAIKINI_04172 | -